One subsystem of Path2Models BMID000000141177, a genome-scale metabolic model of Buchnera aphidicola subsp. Baizongia pistaciae (strain Bp): 10 reactions and 13 genes.
The model assigns no subsystems; reactions are grouped by the KEGG pathway of their KEGG reaction, so a group may be only a fragment of its pathway. Arrows are two-way because the pipeline did not curate directions.

1. 2-(Nomega-L-arginino)succinate arginine-lyase (fumarate-forming), EC 4.3.2.1
   L-argininium(1+) + fumarate(2-) <-> (N(omega)-L-arginino)succinate(1-)  (intracellular)
   Genes: bbp049 or MetaCyc_BU051_MONOMER

2. L-Citrulline:L-aspartate ligase (AMP-forming), EC 6.3.4.5
   H(+) + diphosphate(3-) + AMP + (N(omega)-L-arginino)succinate(1-) <-> L-citrulline zwitterion + ATP + L-aspartate(1-)  (intracellular)
   Genes: bbp048 or MetaCyc_BU050_MONOMER

3. Carbamoyl-phosphate:L-ornithine carbamoyltransferase, EC 2.1.3.3
   H(+) + L-citrulline zwitterion + phosphate <-> L-ornithinium(1+) + carbamoyl phosphate(2-)  (intracellular)
   Genes: bbp333 or MetaCyc_BU368_MONOMER

4. N2-Acetyl-L-ornithine amidohydrolase, EC 3.5.1.14, 3.5.1.16
   H2O + N(2)-acetyl-L-ornithine zwitterion <-> L-ornithinium(1+) + acetate  (intracellular)
   Genes: MetaCyc_BU047_MONOMER

5. acetyl-CoA:L-glutamate N-acetyltransferase, EC 2.1.4.1, 2.3.1.1
   H(+) + CoA + N-acetyl-L-glutamate(2-) <-> acetyl-CoA(4-) + L-glutamate  (intracellular)
   Genes: MetaCyc_BU456_MONOMER

6. N2-Acetyl-L-ornithine:2-oxoglutarate aminotransferase, EC 2.6.1.11
   2-oxoglutarate + N(2)-acetyl-L-ornithine zwitterion <-> 2-acetamido-5-oxopentanoate + L-glutamate  (intracellular)
   Genes: MetaCyc_BU534_MONOMER

7. N-acetyl-L-glutamate-5-semialdehyde:NADP+ 5-oxidoreductase (phosphrylating), EC 1.2.1.38
   H(+) + N-acetyl-L-gamma-glutamyl phosphate(3-) + NADPH <-> 2-acetamido-5-oxopentanoate + NADP(+) + phosphate  (intracellular)
   Genes: MetaCyc_BU048_MONOMER

8. S-adenosylmethioninamine:putrescine 3-aminopropyltransferase, EC 2.5.1.16
   H(+) + spermidine(3+) + 5'-S-methyl-5'-thioadenosine <-> putrescine + S-adenosylmethioninaminium  (intracellular)
   Genes: MetaCyc_BU209_MONOMER

9. S-adenosyl-L-methionine carboxy-lyase [(5-deoxy-5-adenosyl)(3-aminopropyl)methylsulfonium-forming], EC 4.1.1.50
   H(+) + S-adenosyl-L-methionine <-> CO(2) + S-adenosylmethioninaminium  (intracellular)
   Genes: MetaCyc_BU208_MONOMER

10. ATP:N-acetyl-L-glutamate 5-phosphotransferase, EC 2.7.2.8
   ATP + N-acetyl-L-glutamate(2-) <-> N-acetyl-L-gamma-glutamyl phosphate(3-) + ADP  (intracellular)
   Genes: MetaCyc_BU049_MONOMER

Genes: bbp048, MetaCyc_BU050_MONOMER, bbp049, MetaCyc_BU051_MONOMER, bbp333, MetaCyc_BU368_MONOMER, MetaCyc_BU048_MONOMER, MetaCyc_BU456_MONOMER, MetaCyc_BU209_MONOMER, MetaCyc_BU534_MONOMER, MetaCyc_BU049_MONOMER, MetaCyc_BU047_MONOMER, MetaCyc_BU208_MONOMER

Subsystem: Arginine and proline metabolism